starch biosynthesis in Megasphaera sp. MJR8396C
Subsystem of 2775506928_genes (wtscott31/megasphaera-mjr8396c-gem), a genome-scale metabolic model of Megasphaera sp. MJR8396C. It holds 14 reactions and 6 genes.

- ATP + Glucose-1-phosphate <-> PPi + ADPglucose in the cytosol. ATP:alpha-D-glucose-1-phosphate adenylyltransferase (EC 2.7.7.27), encoded by 2776382565.
- ADPglucose + glycogen(n-1) -> ADP + Glycogen in the cytosol. glycogen synthase (ADPGlc) (EC 2.4.1.21), encoded by 2776382561.
- Amylose <-> Glycogen in the cytosol. 1,4-alpha-glucan branching enzyme (EC 2.4.1.18), encoded by 2776382562.
- Glucose-1-phosphate <-> D-glucose-6-phosphate in the cytosol. alpha-D-Glucose 1-phosphate 1,6-phosphomutase (EC 5.4.2.2), encoded by 2776382199.
- D-glucose-6-phosphate <-> D-fructose-6-phosphate in the cytosol. D-glucose-6-phosphate aldose-ketose-isomerase (EC 5.3.1.9), encoded by 2776382056.
- beta-D-Glucose 6-phosphate <-> D-fructose-6-phosphate in the cytosol. beta-D-Glucose 6-phosphate ketol-isomerase (EC 5.3.1.9), encoded by 2776382056.
- D-glucose-6-phosphate <-> beta-D-Glucose 6-phosphate in the cytosol. alpha-D-Glucose 6-phosphate ketol-isomerase (EC 5.3.1.9), encoded by 2776382056.
- Glucose-1-phosphate <-> beta-D-Glucose 6-phosphate in the cytosol. alpha-D-glucose 1,6-phosphomutase (EC 5.4.2.2), encoded by 2776382199.
- Ribose 1-phosphate <-> ribose-5-phosphate in the cytosol. D-Ribose 1,5-phosphomutase (EC 5.4.2.2), encoded by 2776381848 or 2776382199.
- alpha-D-Hexose 1-phosphate <-> alpha-D-Hexose 6-phosphate in the cytosol. alpha-D-Hexose 1-phosphate 1,6-phosphomutase (EC 5.4.2.2), encoded by 2776382199.
- branching glycogen -> Glycogen in the cytosol. 1,4-alpha-glucan branching enzyme (glycogen -> bglycogen) (EC 2.4.1.18), encoded by 2776382562.
- Ribose 1-phosphate <-> alpha-D-Ribose 5-phosphate in the cytosol. D-Ribose 1,5-phosphomutase (EC 5.4.2.2), encoded by 2776381848 or 2776382199.
- 6-O-phosphonato-alpha-D-glucopyranose <-> 6-O-phosphonato-beta-D-fructofuranose in the cytosol. alpha-D-Glucose 6-phosphate ketol-isomerase (EC 5.3.1.9), encoded by 2776382056.
- H2O + 4 ATP + 4 Glucose-1-phosphate -> 4 PPi + 4 ADP + glycogen(n-1) in the cytosol. rxn90051_c0 (EC 2.4.1.21), encoded by 2776382561.